2047.689 (emmamglass/PATHGENN): Transport
Organism: Rothia dentocariosa
35 reactions.
The model file names no subsystems; reactions are grouped by the subsystem or pathway that their identifiers have in BiGG, VMH, KEGG or MetaCyc, so a group may be only a fragment of its pathway.

1. Nicotinamide Transport
   Nicotinamide [extracellular] → Nicotinamide [cytosol]

2. manganese transport in via permease (no H+)
   Mn2+ [extracellular] → Mn2+ [cytosol]

3. Potassium uptake, EC 1.A.1.-.-
   K+ [extracellular] → K+ [cytosol]

4. L-leucine transport via diffusion (extracellular to periplasm)
   L-Leucine [extracellular] → L-Leucine [cytosol]

5. L-isoleucine transport via diffusion (extracellular to periplasm)
   L-Isoleucine [extracellular] → L-Isoleucine [cytosol]

6. L-histidine transport via diffusion (extracellular to periplasm)
   L-Histidine [extracellular] → L-Histidine [cytosol]

7. L-lysine transport via diffusion (extracellular to periplasm)
   L-Lysine [extracellular] → L-Lysine [cytosol]

8. tryptophan uptake
   L-Tryptophan [extracellular] → L-Tryptophan [cytosol]

9. TRANS-RXN0-240.cp
   BIOT [extracellular] → BIOT [cytosol]

10. Trans-Rxnbwi-115362.Ce.Maizeexp.Val_Val
   L-Valine [extracellular] → L-Valine [cytosol]

11. magnesium transport in/out via permease (no H+), EC 1.A.35.-.-
   Mg [extracellular] → Mg [cytosol]

12. L-methionine transport via diffusion (extracellular to periplasm)
   L-Methionine [extracellular] → L-Methionine [cytosol]

13. Folate Transport (Plasma Membrane)
   Folate [extracellular] → Folate [cytosol]

14. L-tyrosine transport via diffusion (extracellular to periplasm)
   L-Tyrosine [extracellular] → L-Tyrosine [cytosol]

15. Trans-Rxnavi-26433.Ce.Brachyexp.2-Deoxyribose_2-Deoxyribose
   Thyminose [extracellular] → Thyminose [cytosol]

16. L-cysteine transport via diffusion (extracellular to periplasm)
   L-Cysteine [extracellular] → L-Cysteine [cytosol]

17. calcium (Ca+2) transport via diffusion (extracellular to periplasm)
   Ca2+ [extracellular] → Ca2+ [cytosol]

18. Vitamin B6 Transport (Plasma Membrane)
   Pyridoxol [extracellular] → Pyridoxol [cytosol]

19. Riboflavin permease
   Riboflavin [extracellular] → Riboflavin [cytosol]

20. chloride (Cl-1) transport via diffusion (extracellular to periplasm)
   Cl- [extracellular] → Cl- [cytosol]

21. L-arginine transport via diffusion (extracellular to periplasm)
   L-Arginine [extracellular] → L-Arginine [cytosol]

22. phosphate transport via diffusion (extracellular to periplasm)
   Phosphate [extracellular] → Phosphate [cytosol]

23. cobalt (Co+2) transport via diffusion (extracellular to periplasm)
   Co2+ [extracellular] → Co2+ [cytosol]

24. cytosine transport via diffusion (extracellular to periplasm)
   Cytosine [extracellular] → Cytosine [cytosol]

25. L-threonine transport via diffusion (extracellular to periplasm)
   L-Threonine [extracellular] → L-Threonine [cytosol]

26. glucose 1-dehydrogenase (NADP) extracellular
   NADP [cytosol] + D-Glucose [extracellular] → NADPH [cytosol] + H+ [cytosol] + Gluconolactone [cytosol]

27. aspartate-glutamate peroxisomal shuttle
   L-Glutamate [extracellular] + L-Aspartate [extracellular] → L-Glutamate [cytosol] + L-Aspartate [cytosol]

28. L-glutamine transport via diffusion (extracellular to periplasm)
   L-Glutamine [extracellular] → L-Glutamine [cytosol]

29. L-phenylalanine transport via diffusion (extracellular to periplasm)
   L-Phenylalanine [extracellular] → L-Phenylalanine [cytosol]

30. L-serine via sodium symport (periplasm)
   L-Serine [extracellular] + Na+ [extracellular] → L-Serine [cytosol] + Na+ [cytosol]

31. Asparagine/Na+ symporter
   L-Asparagine [extracellular] + Na+ [extracellular] → L-Asparagine [cytosol] + Na+ [cytosol]

32. -
   L-Glutamate [extracellular] + L-Proline [extracellular] → L-Glutamate [cytosol] + L-Proline [cytosol]

33. Hypoxanthine transport via diffusion (extracellular to periplasm)
   HYXN [extracellular] → HYXN [cytosol]

34. Alanine-Sodium Symporter
   L-Alanine [extracellular] + Na+ [extracellular] → L-Alanine [cytosol] + Na+ [cytosol]

35. glycine transport in via sodium symport (periplasm)
   Glycine [extracellular] + Na+ [extracellular] → Glycine [cytosol] + Na+ [cytosol]